galactolipid synthesis, eukaryotic pathway in an organism or community that the file does not name
Subsystem of Model Exported from COBRA Toolbox (emilpaulitz/PCM), a genome-scale metabolic model of an organism or community that the file does not name. It holds 15 reactions and 3 genes.

1. monogalactosyldiacylglycerol synthase, EC 2.4.1.46
   UDP-alpha-D-galactose [chloroplast] + [GL0201] DG(18:2(9Z,12Z)/18:2(9Z,12Z)) [chloroplastMembrane] + 0.44804 prot_standard [chloroplast] → Uridine diphosphate [chloroplast] + H+, proton [chloroplast] + [GL0501] MGDG(18:2(9Z,12Z)/18:2(9Z,12Z)) [chloroplastMembrane]
   KEGG R02691; MetaNetX MNXR147755

2. omega-6 fatty acid desaturase, chloroplastic, EC 1.14.19.23
   O2, oxygen [chloroplast] + 2 H+, proton [chloroplast] + 2 Reduced ferredoxin [chloroplast] + [GL0501] MGDG(18:1(9Z)/18:2(9Z,12Z)) [chloroplastMembrane] + 91.6688 prot_G00954 [chloroplast] → 2 H2O, water [chloroplast] + 2 Oxidized ferredoxin [chloroplast] + [GL0501] MGDG(18:2(9Z,12Z)/18:2(9Z,12Z)) [chloroplastMembrane]
   Genes: ATAre_6_4G37940

3. sn-2 acyl-lipid omega-3 desaturase, chloroplastic, EC 1.14.19.35
   O2, oxygen [chloroplast] + 2 H+, proton [chloroplast] + 2 Reduced ferredoxin [chloroplast] + [GL0501] MGDG(18:2(9Z,12Z)/18:2(9Z,12Z)) [chloroplastMembrane] + 70.4592 prot_G00792 [chloroplast] → 2 H2O, water [chloroplast] + 2 Oxidized ferredoxin [chloroplast] + [GL0501] MGDG(18:2(9Z,12Z)_18:3(9Z,12Z,15Z)) [chloroplastMembrane]
   Genes: ATAre_6_3G19990

4. sn-2 acyl-lipid omega-3 desaturase, chloroplastic, EC 1.14.19.35
   O2, oxygen [chloroplast] + 2 H+, proton [chloroplast] + 2 Reduced ferredoxin [chloroplast] + [GL0501] MGDG(18:2(9Z,12Z)_18:3(9Z,12Z,15Z)) [chloroplastMembrane] + 70.4592 prot_G00792 [chloroplast] → 2 H2O, water [chloroplast] + 2 Oxidized ferredoxin [chloroplast] + [GL0501] MGDG(18:3(9Z,12Z,15Z)/18:3(9Z,12Z,15Z)) [chloroplastMembrane]
   Genes: ATAre_6_3G19990

5. sn-2 acyl-lipid omega-3 desaturase, chloroplastic, EC 1.14.19.35
   O2, oxygen [chloroplast] + 2 H+, proton [chloroplast] + 2 Reduced ferredoxin [chloroplast] + [GL0501] MGDG(18:2(9Z,12Z)_18:3(9Z,12Z,15Z)) [chloroplastMembrane] + 69.0833 prot_G01462 [chloroplast] → 2 H2O, water [chloroplast] + 2 Oxidized ferredoxin [chloroplast] + [GL0501] MGDG(18:3(9Z,12Z,15Z)/18:3(9Z,12Z,15Z)) [chloroplastMembrane]
   Genes: ATAre_6_5G14330

6. sn-2 acyl-lipid omega-3 desaturase, chloroplastic, EC 1.14.19.35
   O2, oxygen [chloroplast] + 2 H+, proton [chloroplast] + 2 Reduced ferredoxin [chloroplast] + [GL0501] MGDG(18:2(9Z,12Z)/18:2(9Z,12Z)) [chloroplastMembrane] + 69.0833 prot_G01462 [chloroplast] → 2 H2O, water [chloroplast] + 2 Oxidized ferredoxin [chloroplast] + [GL0501] MGDG(18:2(9Z,12Z)_18:3(9Z,12Z,15Z)) [chloroplastMembrane]
   Genes: ATAre_6_5G14330

7. omega-6 fatty acid desaturase, chloroplastic, EC 1.14.19.23
   O2, oxygen [chloroplast] + 2 H+, proton [chloroplast] + 2 Reduced ferredoxin [chloroplast] + [GL0501] DGDG(18:1(9Z)_18:2(9Z,12Z)) [chloroplastMembrane] + 91.6688 prot_G00954 [chloroplast] → 2 H2O, water [chloroplast] + 2 Oxidized ferredoxin [chloroplast] + [GL0501] DGDG(18:2(9Z,12Z)/18:2(9Z,12Z)) [chloroplastMembrane]
   Genes: ATAre_6_4G37940

8. sn-2 acyl-lipid omega-3 desaturase, chloroplastic, EC 1.14.19.35
   O2, oxygen [chloroplast] + 2 H+, proton [chloroplast] + 2 Reduced ferredoxin [chloroplast] + [GL0501] DGDG(18:2(9Z,12Z)/18:2(9Z,12Z)) [chloroplastMembrane] + 70.4592 prot_G00792 [chloroplast] → 2 H2O, water [chloroplast] + 2 Oxidized ferredoxin [chloroplast] + [GL0501] DGDG(18:2(9Z,12Z)_18:3(9Z,12Z,15Z)) [chloroplastMembrane]
   Genes: ATAre_6_3G19990

9. sn-2 acyl-lipid omega-3 desaturase, chloroplastic, EC 1.14.19.35
   O2, oxygen [chloroplast] + 2 H+, proton [chloroplast] + 2 Reduced ferredoxin [chloroplast] + [GL0501] DGDG(18:2(9Z,12Z)_18:3(9Z,12Z,15Z)) [chloroplastMembrane] + 70.4592 prot_G00792 [chloroplast] → 2 H2O, water [chloroplast] + 2 Oxidized ferredoxin [chloroplast] + [GL0501] DGDG(18:3(9Z,12Z,15Z)/18:3(9Z,12Z,15Z)) [chloroplastMembrane]
   Genes: ATAre_6_3G19990

10. sn-2 acyl-lipid omega-3 desaturase, chloroplastic, EC 1.14.19.35
   O2, oxygen [chloroplast] + 2 H+, proton [chloroplast] + 2 Reduced ferredoxin [chloroplast] + [GL0501] DGDG(18:2(9Z,12Z)_18:3(9Z,12Z,15Z)) [chloroplastMembrane] + 69.0833 prot_G01462 [chloroplast] → 2 H2O, water [chloroplast] + 2 Oxidized ferredoxin [chloroplast] + [GL0501] DGDG(18:3(9Z,12Z,15Z)/18:3(9Z,12Z,15Z)) [chloroplastMembrane]
   Genes: ATAre_6_5G14330

11. sn-2 acyl-lipid omega-3 desaturase, chloroplastic, EC 1.14.19.35
   O2, oxygen [chloroplast] + 2 H+, proton [chloroplast] + 2 Reduced ferredoxin [chloroplast] + [GL0501] DGDG(18:2(9Z,12Z)/18:2(9Z,12Z)) [chloroplastMembrane] + 69.0833 prot_G01462 [chloroplast] → 2 H2O, water [chloroplast] + 2 Oxidized ferredoxin [chloroplast] + [GL0501] DGDG(18:2(9Z,12Z)_18:3(9Z,12Z,15Z)) [chloroplastMembrane]
   Genes: ATAre_6_5G14330

12. sn-2 acyl-lipid omega-3 desaturase, chloroplastic, EC 1.14.19.35
   O2, oxygen [chloroplast] + 2 H+, proton [chloroplast] + 2 Reduced ferredoxin [chloroplast] + [GL0501] MGDG(16:0/18:2(9Z,12Z)), eukaryotic [chloroplastMembrane] + 70.4592 prot_G00792 [chloroplast] → 2 H2O, water [chloroplast] + 2 Oxidized ferredoxin [chloroplast] + [GL0501] MGDG(16:0/18:3(9Z,12Z,15Z)), eukaryotic [chloroplastMembrane]
   Genes: ATAre_6_3G19990

13. sn-2 acyl-lipid omega-3 desaturase, chloroplastic, EC 1.14.19.35
   O2, oxygen [chloroplast] + 2 H+, proton [chloroplast] + 2 Reduced ferredoxin [chloroplast] + [GL0501] MGDG(16:0/18:2(9Z,12Z)), eukaryotic [chloroplastMembrane] + 69.0833 prot_G01462 [chloroplast] → 2 H2O, water [chloroplast] + 2 Oxidized ferredoxin [chloroplast] + [GL0501] MGDG(16:0/18:3(9Z,12Z,15Z)), eukaryotic [chloroplastMembrane]
   Genes: ATAre_6_5G14330

14. sn-2 acyl-lipid omega-3 desaturase, chloroplastic, EC 1.14.19.35
   O2, oxygen [chloroplast] + 2 H+, proton [chloroplast] + 2 Reduced ferredoxin [chloroplast] + [GL0501] DGDG(16:0/18:2(9Z,12Z)), eukaryotic [chloroplastMembrane] + 70.4592 prot_G00792 [chloroplast] → 2 H2O, water [chloroplast] + 2 Oxidized ferredoxin [chloroplast] + [GL0501] DGDG(16:0/18:3(9Z,12Z,15Z)), eukaryotic [chloroplastMembrane]
   Genes: ATAre_6_3G19990

15. sn-2 acyl-lipid omega-3 desaturase, chloroplastic, EC 1.14.19.35
   O2, oxygen [chloroplast] + 2 H+, proton [chloroplast] + 2 Reduced ferredoxin [chloroplast] + [GL0501] DGDG(16:0/18:2(9Z,12Z)), eukaryotic [chloroplastMembrane] + 69.0833 prot_G01462 [chloroplast] → 2 H2O, water [chloroplast] + 2 Oxidized ferredoxin [chloroplast] + [GL0501] DGDG(16:0/18:3(9Z,12Z,15Z)), eukaryotic [chloroplastMembrane]
   Genes: ATAre_6_5G14330

Genes: ATAre_6_4G37940, ATAre_6_3G19990, ATAre_6_5G14330